Lipopolysaccharide Biosynthesis / Recycling in Prevotella albensis DSM 11370 JCM 12258
Subsystem of EMBL GEMs Prevotella albensis DSM 11370 JCM 12258, a genome-scale metabolic model of Prevotella albensis DSM 11370 JCM 12258. It holds 21 reactions and 16 genes.
The model file names no subsystems; reactions are grouped by the subsystem or pathway that their identifiers have in BiGG, VMH, KEGG or MetaCyc, so a group may be only a fragment of its pathway.

1. 3-deoxy -D-manno-octulosonic -acid 8-phosphate synthase, EC 2.5.1.55
   D-Arabinose 5-phosphate + H2O + Phosphoenolpyruvate -> 3-Deoxy-D-manno-octulosonate 8-phosphate + Phosphate  (cytosol)
   Genes: WP_024989965.1

2. 3-deoxy-manno-octulosonate-8-phosphatase, EC 3.1.3.45
   H2O + 3-Deoxy-D-manno-octulosonate 8-phosphate -> 3-Deoxy-D-manno-2-octulosonate + Phosphate  (cytosol)
   Genes: WP_024989582.1

3. 3-deoxy-manno-octulosonate cytidylyltransferase, EC 2.7.7.38
   CTP + 3-Deoxy-D-manno-2-octulosonate -> CMP-3-deoxy-D-manno-octulosonate + Diphosphate  (cytosol)
   Genes: WP_024989588.1

4. 3-deoxy-D-manno-octulosonic acid transferase, EC 2.4.99.12
   CMP-3-deoxy-D-manno-octulosonate + 2,3,2'3'-Tetrakis(beta-hydroxymyristoyl)-D-glucosaminyl-1,6-beta-D-glucosamine 1,4'-bisphosphate -> CMP + H+ + KDO-lipid IV(A)  (cytosol)
   Genes: WP_024990645.1

5. 3-deoxy-D-manno-octulosonic acid transferase, EC 2.4.99.13
   CMP-3-deoxy-D-manno-octulosonate + KDO-lipid IV(A) -> CMP + H+ + KDO(2)-lipid IV(A)  (cytosol)
   Genes: WP_024990645.1

6. Endotoxin Synthesis (lauroyl transferase), EC 2.3.1.241
   Dodecanoyl-ACP (n-C12:0ACP) + KDO(2)-lipid IV(A) -> Acyl carrier protein + KDO(2)-lipid IV(A) with laurate  (cytosol)
   Genes: WP_024989515.1

7. UDP-N-acetylglucosamine acyltransferase, EC 2.3.1.129
   (R)-3-Hydroxytetradecanoyl-[acyl-carrier protein] + UDP-N-acetyl-D-glucosamine <-> Acyl carrier protein + UDP-3-O-(3-hydroxytetradecanoyl)-N-acetylglucosamine  (cytosol)
   Genes: WP_024989649.1 or WP_024990045.1 or (WP_024990045.1 and WP_024990134.1)

8. UDP-3-O-acetylglucosamine deacetylase, EC 3.5.1.108
   H2O + UDP-3-O-(3-hydroxytetradecanoyl)-N-acetylglucosamine -> Acetate + UDP-3-O-(3-hydroxytetradecanoyl)-D-glucosamine  (cytosol)
   Genes: WP_027452694.1

9. UDP-3-O-(3-hydroxymyristoyl)glucosamine acyltransferase, EC 2.3.1.191
   (R)-3-Hydroxytetradecanoyl-[acyl-carrier protein] + UDP-3-O-(3-hydroxytetradecanoyl)-D-glucosamine -> Acyl carrier protein + H+ + UDP-2,3-bis(3-hydroxytetradecanoyl)glucosamine  (cytosol)
   Genes: WP_024990046.1

10. Lipid A disaccaride synthase, EC 2.4.1.182
   2,3-Bis(3-hydroxytetradecanoyl)-beta-D-glucosaminyl 1-phosphate + UDP-2,3-bis(3-hydroxytetradecanoyl)glucosamine -> H+ + Lipid A Disaccharide + UDP  (cytosol)
   Genes: WP_024989055.1

11. Tetraacyldisaccharide 4'kinase, EC 2.7.1.130
   ATP + Lipid A Disaccharide -> ADP + H+ + 2,3,2'3'-Tetrakis(beta-hydroxymyristoyl)-D-glucosaminyl-1,6-beta-D-glucosamine 1,4'-bisphosphate  (cytosol)
   Genes: WP_036886232.1

12. UDP-sugar hydrolase, EC 3.6.1.54
   H2O + UDP-2,3-bis(3-hydroxytetradecanoyl)glucosamine -> 2 H+ + 2,3-Bis(3-hydroxytetradecanoyl)-beta-D-glucosaminyl 1-phosphate + UMP  (cytosol)
   Genes: WP_027452578.1

13. Endotoxin Synthesis (myristoyl transferase), EC 2.3.1.243
   KDO(2)-lipid IV(A) with laurate + Myristoyl-ACP (n-C14:0ACP) -> Acyl carrier protein + KDO(2)-lipid (A)  (cytosol)

14. Lipid A transport via ABC system (periplasm)
   ATP [cytosol] + H2O [cytosol] + KDO(2)-lipid (A) [cytosol] -> ADP [cytosol] + H+ [cytosol] + Phosphate [cytosol] + KDO(2)-lipid (A) [periplasm]
   Genes: WP_024989030.1 or WP_024989517.1

15. Phosphoethanolamine transferase (c-C16:1)
   KDO(2)-lipid (A) + Phosphatidylethanolamine (dihexadec-9enoyl, n-C16:1) -> 1,2-Diacyl-sn-glycerol (dihexadec-9-enoyl, n-C16:1) + Phosphoethanolamine KDO(2)-lipid (A)  (periplasm)
   Genes: WP_024990217.1

16. Phosphoethanolamine lipid A transport via vector (periplasm to extracellular)
   Phosphoethanolamine KDO(2)-lipid (A) [periplasm] -> Phosphoethanolamine KDO(2)-lipid (A) [extracellular space]

17. Phosphoethanolamine transferase (c-C16:1)
   KDO(2)-lipid (A) + Phosphatidylethanolamine (dioctadec-11-enoyl, n-C18:1) -> 1,2-Diacyl-sn-glycerol (dioctadec-11-enoyl, n-C18:1) + Phosphoethanolamine KDO(2)-lipid (A)  (periplasm)
   Genes: WP_024990217.1

18. Galactosyltransferase LPS O antigen biosynthesis
   Undecaprenyl phosphate + UDPgalactose -> UMP + Undecaprenyl-diphosphate-galactose  (cytosol)

19. Rhamnosyl transferase LPS O antigen biosynthesis
   DTDP-L-rhamnose + Undecaprenyl-diphosphate-galactose -> DTDP + H+ + Undecaprenyl-diphosphate-galactose-rhamnose  (cytosol)

20. Mannosyl transferase LPS O antigen biosynthesis
   GDP-D-mannose + Undecaprenyl-diphosphate-galactose-rhamnose -> GDP + H+ + Undecaprenyl-diphosphate-galactose-rhamnose-mannose  (cytosol)

21. Abequosyl transferase LPS O antigen biosynthesis
   Undecaprenyl-diphosphate-galactose-rhamnose-mannose + CDP-abequose -> CDP + H+ + Undecaprenyl diphosphate galactose-rhamnose-mannose-abequose  (cytosol)

Genes: WP_024989515.1, WP_024989588.1, WP_024989582.1, WP_024989965.1, WP_024989030.1, WP_024989517.1, WP_024989055.1, WP_024990645.1, WP_024990217.1, WP_036886232.1, WP_024990046.1, WP_024989649.1, WP_024990045.1, WP_024990134.1, WP_027452694.1, WP_027452578.1